Lipopolysaccharide biosynthesis in Helicobacter pylori PeCan4
Subsystem of 765963.4 (emmamglass/Bacterial_Pathogens_GENRE_Database), a genome-scale metabolic model of Helicobacter pylori PeCan4. It holds 19 reactions and 18 genes.
The model file names no subsystems; reactions are grouped by the subsystem or pathway that their identifiers have in BiGG, VMH, KEGG or MetaCyc, so a group may be only a fragment of its pathway.
Identifiers like hpc:HPPC_04330 are KEGG genes, often of other species, which seem to stand in for this genome's matching genes.

1. sedoheptulose 7-phosphate isomerase (rxn13947_c), EC 5.3.1.28
   Sedoheptulose7-phosphate <-> D-Glycero-D-manno-heptose7-phosphate  (cytosol)
   Genes: hpc:HPPC_04330

2. D-glycero-D-manno-heptose 7-phosphate kinase (rxn13941_c), EC 2.7.1.167
   ATP + D-Glycero-D-manno-heptose7-phosphate <-> D-Glycero-D-manno-heptose1-7-bisphosphate + ADP + H+  (cytosol)
   Genes: hpc:HPPC_04335

3. D-Glycero-Beta-D-Manno-Heptose 1,7-Bisphosphate 7-Phosphohydrolase (rxn03919_c), EC 3.1.3.82
   H2O + D-Glycero-D-manno-heptose1-7-bisphosphate <-> Phosphate + D-Glycero-D-manno-heptose1-phosphate  (cytosol)
   Genes: hpc:HPPC_04345

4. D-glycero-D-manno-hepose 1-phosphate adenyltransferase (rxn13940_c), EC 2.7.7.70
   D-Glycero-D-manno-heptose1-phosphate + ATP -> PPi + ADP-D-glycero-D-manno-heptose  (cytosol)
   Genes: hpc:HPPC_04335

5. ADP-D-glycero-D-manno-heptose 6-epimerase (rxn03511_c), EC 5.1.3.20
   ADP-D-glycero-D-manno-heptose <-> ADP-L-glycero-D-manno-heptose  (cytosol)
   Genes: hpc:HPPC_04340

6. D-glycero-alpha-D-manno-heptose 7-phosphate aldose-ketose-isomerase (rxn16611_c), EC 5.3.1.28
   Sedoheptulose7-phosphate <-> (5R)-5-[(1R)-1-hydroxy-2-(phosphonatooxy)ethyl]-alpha-D-lyxopyranose  (cytosol)
   Genes: hpc:HPPC_04330

7. 2-Dehydro-3-deoxy-D-octonate-8-phosphate (rxn32365_c), EC 2.5.1.55, 4.1.2.16
   Phosphoenolpyruvate + H2O + D-Arabinose5-phosphate -> Phosphate + 3-Deoxy-D-manno-octulosonate8-phosphate  (cytosol)
   Genes: hpc:HPPC_00015

8. 3-Deoxy-Manno-Octulosonate-8-Phosphatase (rxn32076_c), EC 3.1.3.45
   3-Deoxy-D-manno-octulosonate8-phosphate + H2O -> KDO + Phosphate  (cytosol)
   Genes: hpc:HPPC_08020

9. CTP:3-deoxy-D-manno-octulosonate cytidylyltransferase (rxn02405_c), EC 2.7.7.38
   CTP + KDO -> CMP-KDO + PPi + H+  (cytosol)
   Genes: hpc:HPPC_01165

10. Cmp-3-Deoxy-D-Manno-Oct-2-Ulosonate:(Kdo)-Lipid Iva 3-Deoxy-D-Manno-Oct-2-Ulosonate Transferase (rxn03439_c), EC 2.4.99.13
   CMP-KDO + KDO-lipid IV(A) <-> kdo2-lipid iva + CMP + H+  (cytosol)
   Genes: hpc:HPPC_04835 or gdj:Gdia_3122 or hhl:Halha_2401

11. LAUROYLACYLTRAN-RXN (rxn20026_c), EC 2.3.1.-, 2.3.1.241
   kdo2-lipid iva + Dodecanoyl-ACP <-> Lauroyl-KDO2-lipid IV(A) + ACP  (cytosol)
   Genes: hpc:HPPC_01420

12. (R)-3-Hydroxytetradecanoly-[Acyl-Carrier-Protein]:Udp-N-Acetyl-Glucosamine 3-O-(3-Hydroxytetradecanoyl)Transferase (rxn06729_c), EC 2.3.1.129
   HMA + UDP-N-acetylglucosamine + H+ <-> UDP-3-O-(beta-hydroxymyristoyl)-N-acetylglucosamine + ACP  (cytosol)
   Genes: hpc:HPPC_06780

13. LpxC deacetylase (rxn31098_c), EC 3.5.1.108
   UDP-3-O-(beta-hydroxymyristoyl)-N-acetylglucosamine + H2O <-> UDP-3-O-(beta-hydroxymyristoyl)-D-glucosamine + Acetate  (cytosol)
   Genes: hpc:HPPC_01990

14. (3R)-3-Hydroxymyristoyl-[Acyl-Carrier Protein]:Udp-3-O-[(3R)-3-Hydroxymyristoyl]-Alpha-D-Glucosamine N-Acetyltransferase (rxn06723_c), EC 2.3.1.191
   UDP-2,3-bis(3-hydroxytetradecanoyl)glucosamine + ACP <-> UDP-3-O-(beta-hydroxymyristoyl)-D-glucosamine + HMA  (cytosol)
   Genes: hpc:HPPC_00980

15. Cmp-3-Deoxy-D-Manno-Oct-2-Ulosonate:Lipid Iva 3-Deoxy-D-Manno-Oct-2-Ulosonate Transferase (rxn03182_c), EC 2.4.99.12
   CMP-KDO + Lipid IV(A) <-> KDO-lipid IV(A) + CMP + H+  (cytosol)
   Genes: hpc:HPPC_04835 or gdj:Gdia_3122 or hhl:Halha_2401

16. Udp-2,3-Diacylglucosamine Pyrophosphatase (rxn20046_c), EC 3.6.1.54
   UDP-2,3-bis(3-hydroxytetradecanoyl)glucosamine + H2O -> Lipid X + 2 H+ + UMP  (cytosol)
   Genes: hpc:HPPC_05135

17. Udp-2,3-Bis(3-Hydroxytetradecanoyl)Glucosamine:2,3-Bis-(3-Hydroxytetradecanoyl)-Alpha-D-Glucosaminyl-1-Phosphate 2,3-Bis(3-Hydroxytetradecanoyl)-Glucosaminyltransferase (rxn03159_c), EC 2.4.1.182
   UDP-2,3-bis(3-hydroxytetradecanoyl)glucosamine + Lipid X <-> Lipid A disaccharide + UDP  (cytosol)
   Genes: hpc:HPPC_04380 or bacc:BRDCF_p905

18. Lipid-A 4'-Kinase (rxn27286_c), EC 2.7.1.130
   Lipid A disaccharide + ATP <-> Lipid IV(A) + ADP + H+  (cytosol)
   Genes: hpc:HPPC_01665

19. D-Glycero-Alpha-D-Manno-Heptose 1,7-Bisphosphate 7-Phosphohydrolase (rxn16613_c), EC 3.1.3.83
   (5R)-5-[(1R)-1-hydroxy-2-(phosphonatooxy)ethyl]-1-O-phosphonato-alpha-D-lyxopyranose + H2O <-> 1-O-phosphonato-D-glycero-alpha-D-manno-heptopyranose + Phosphate  (cytosol)
   Genes: hpc:HPPC_04345